One subsystem of Lactobacillus vini DSM 20605 (Tjmoutinho/Lactobacillus), a genome-scale metabolic model of Liquorilactobacillus vini DSM 20605: 3 reactions and 1 gene.
The model file names no subsystems; reactions are grouped by the subsystem or pathway that their identifiers have in BiGG, VMH, KEGG or MetaCyc, so a group may be only a fragment of its pathway.

1. GTP 7,8-8,9-dihydrolase, EC 3.5.4.16
   H2O + GTP => Formate + H+ + 7,8-Dihydroneopterin 3'-triphosphate  (cytosol)
   Genes: 1133569_._4_._peg_._1383

2. 1,4-dihydroxy-2-naphthoate octaprenyltransferase, EC 2.5.1.74
   1-4-Dihydroxy-2-naphthoate + Farnesylfarnesylgeraniol => CO2 + PPi + 2-Demethylmenaquinol 8  (cytosol)

3. S-adenosylmethione:2-demthylmenaquinole methyltransferase (menaquinone 8), EC 2.1.1.163
   S-Adenosyl-L-methionine + 2-Demethylmenaquinol 8 => S-Adenosyl-homocysteine + H+ + Menaquinol 8  (cytosol)

Subsystem: superpathway of chorismate metabolism